Peptoniphilus_3 (cgj-tang/MAMBO_MCMC_run): Pantothenate and CoA biosynthesis
Organism: an organism or community that the file does not name
7 reactions and 5 genes.
The model file names no subsystems; reactions are grouped by the subsystem or pathway that their identifiers have in BiGG, VMH, KEGG or MetaCyc, so a group may be only a fragment of its pathway.

1. ATP:pantothenate 4'-phosphotransferase (rxn12510_c0), EC 2.7.1.33
   ATP + PAN ⇌ ADP + 4-phosphopantothenate  (cytosol_0)
   Genes: (kb|g.2465.peg.63) or (kb|g.2465.peg.437)

2. phosphopantothenate-cysteine ligase (rxn09177_c0), EC 6.3.2.5
   CTP + L-Cysteine + 4-phosphopantothenate → PPi + CMP + (R)-4'-Phosphopantothenoyl-L-cysteine  (cytosol_0)
   Genes: kb|g.2465.peg.1199

3. N-[(R)-4'-Phosphopantothenoyl]-L-cysteine carboxy-lyase (rxn02341_c0), EC 4.1.1.36
   H+ + (R)-4'-Phosphopantothenoyl-L-cysteine → CO2 + Phosphopantetheine  (cytosol_0)
   Genes: (kb|g.2465.peg.1199) and (kb|g.2465.peg.1199)

4. ATP:pantetheine-4'-phosphate adenylyltransferase (rxn02175_c0), EC 2.7.7.3
   ATP + Phosphopantetheine ⇌ PPi + Dephospho-CoA  (cytosol_0)
   Genes: kb|g.2465.peg.823

5. ATP:dephospho-CoA 3'-phosphotransferase (rxn00100_c0), EC 2.7.1.24
   ATP + Dephospho-CoA → ADP + CoA  (cytosol_0)
   Genes: kb|g.2465.peg.485

6. [Acyl-carrier-protein] 4'-pantetheine-phosphohydrolase (rxn06022_c0), EC 3.1.4.14
   Phosphopantetheine + apo-ACP → H2O + ACP  (cytosol_0)
   Genes: unknown gene

7. 4 Phosphopantothenate L cysteine ligase (rxn12512_c0), EC 6.3.2.5, 6.3.2.51
   ATP + L-Cysteine + 4-phosphopantothenate → PPi + AMP + (R)-4'-Phosphopantothenoyl-L-cysteine  (cytosol_0)
   Genes: kb|g.2465.peg.1199

Genes: kb|g.2465.peg.485, kb|g.2465.peg.1199, kb|g.2465.peg.63, kb|g.2465.peg.437, kb|g.2465.peg.823